Pathway: O-Antigen nucleotide sugar biosynthesis - Proteus sp. NMG38-2
KEGG pathway pron00541
Organism: Proteus sp. NMG38-2 (Prokaryotes > Bacteria > Enterobacteria > Proteus)
Genes are placed on KEGG's reference pathway by orthology. The organism may not use every step.
Only part of this genome's gene assignments is listed here.
Class: Metabolism > Glycan biosynthesis and metabolism

ADP-LDmanHep biosynthesis, sedoheptulose-7P => ADP-LDmanHep (module M00064, complete in this genome):
1) Sedoheptulose 7-phosphate <=> D-glycero-beta-D-manno-Heptose 7-phosphate (R05645, EC 5.3.1.28). Catalysed by D-sedoheptulose 7-phosphate isomerase: lpcA (LG402_04815).
2) D-glycero-beta-D-manno-Heptose 7-phosphate => D-glycero-beta-D-manno-Heptose 1,7-bisphosphate. ATP + D-glycero-beta-D-manno-Heptose 7-phosphate <=> ADP + D-glycero-beta-D-manno-Heptose 1,7-bisphosphate (R05646, EC 2.7.1.167). Catalysed by D-beta-D-heptose 7-phosphate kinase / D-beta-D-heptose 1-phosphate adenosyltransferase: hldE (LG402_17395).
3) D-glycero-beta-D-manno-Heptose 1,7-bisphosphate => D-glycero-beta-D-manno-Heptose 1-phosphate. D-glycero-beta-D-manno-Heptose 1,7-bisphosphate + H2O <=> D-glycero-beta-D-manno-Heptose 1-phosphate + Orthophosphate (R05647, EC 3.1.3.82). Catalysed by D-glycero-D-manno-heptose 1,7-bisphosphate phosphatase: gmhB (LG402_16890).
4) D-glycero-beta-D-manno-Heptose 1-phosphate => ADP-D-glycero-beta-D-manno-heptose. ATP + D-glycero-beta-D-manno-Heptose 1-phosphate <=> Diphosphate + ADP-D-glycero-beta-D-manno-heptose (R05644, EC 2.7.7.70). Catalysed by D-beta-D-heptose 7-phosphate kinase / D-beta-D-heptose 1-phosphate adenosyltransferase: hldE.
5) ADP-D-glycero-beta-D-manno-heptose <=> ADP-L-glycero-beta-D-manno-heptose (R05176, EC 5.1.3.20). Catalysed by ADP-L-glycero-D-manno-heptose 6-epimerase: rfaD (LG402_00195).

CMP-KDO biosynthesis, ribulose-5P => CMP-KDO (module M00063, complete in this genome):
1) D-Ribulose 5-phosphate <=> D-Arabinose 5-phosphate. D-Arabinose 5-phosphate <=> D-Ribulose 5-phosphate (R01530, EC 5.3.1.13). Catalysed by arabinose-5-phosphate isomerase: kdsD (LG402_02765).
2) D-Arabinose 5-phosphate => 3-Deoxy-D-manno-octulosonate 8-phosphate. 3-Deoxy-D-manno-octulosonate 8-phosphate + Orthophosphate <=> Phosphoenolpyruvate + D-Arabinose 5-phosphate + H2O (R03254, EC 2.5.1.55). Catalysed by 2-dehydro-3-deoxyphosphooctonate aldolase (KDO 8-P synthase): kdsA (LG402_10850).
3) 3-Deoxy-D-manno-octulosonate 8-phosphate => 3-Deoxy-D-manno-octulosonate. 3-Deoxy-D-manno-octulosonate 8-phosphate + H2O <=> 3-Deoxy-D-manno-octulosonate + Orthophosphate (R03350, EC 3.1.3.45). Catalysed by 3-deoxy-D-manno-octulosonate 8-phosphate phosphatase (KDO 8-P phosphatase): kdsC (LG402_02760).
4) 3-Deoxy-D-manno-octulosonate => CMP-3-deoxy-D-manno-octulosonate. CTP + 3-Deoxy-D-manno-octulosonate <=> Diphosphate + CMP-3-deoxy-D-manno-octulosonate (R03351, EC 2.7.7.38). Catalysed by 3-deoxy-manno-octulosonate cytidylyltransferase (CMP-KDO synthetase): kdsB (LG402_06640).

dTDP-D-Fuc4NAc biosynthesis, Glc-1P => dTDP-D-Fuc4NAc (module M01025, complete in this genome):
1) D-Glucose 1-phosphate => dTDP-glucose. dTTP + D-Glucose 1-phosphate <=> Diphosphate + dTDP-glucose (R02328, EC 2.7.7.24). Catalysed by glucose-1-phosphate thymidylyltransferase: rfbA (LG402_00330).
2) dTDP-glucose => dTDP-4-oxo-6-deoxy-D-glucose. dTDP-glucose <=> dTDP-4-oxo-6-deoxy-D-glucose + H2O (R06513, EC 4.2.1.46). Catalysed by dTDP-glucose 4,6-dehydratase: rffG (LG402_00985).
3) dTDP-4-oxo-6-deoxy-D-glucose => dTDP-4-amino-4,6-dideoxy-D-galactose. dTDP-4-amino-4,6-dideoxy-D-galactose + 2-Oxoglutarate <=> dTDP-4-oxo-6-deoxy-D-glucose + L-Glutamate (R04438, EC 2.6.1.59). Catalysed by dTDP-4-amino-4,6-dideoxygalactose transaminase: rffA (LG402_01000).
4) dTDP-4-amino-4,6-dideoxy-D-galactose => dTDP-4-acetamido-4,6-dideoxy-alpha-D-galactose. Acetyl-CoA + dTDP-4-amino-4,6-dideoxy-D-galactose <=> CoA + dTDP-4-acetamido-4,6-dideoxy-alpha-D-galactose (R10142, EC 2.3.1.210). Catalysed by dTDP-4-amino-4,6-dideoxy-D-galactose acyltransferase: rffC (LG402_00995).

GDP-DDmanHep biosynthesis, sedoheptulose-7P => GDP-DDmanHep (module M01028, partly present):
1) Sedoheptulose 7-phosphate <=> D-glycero-alpha-D-manno-Heptose 7-phosphate (R09769, EC 5.3.1.28). Catalysed by D-sedoheptulose 7-phosphate isomerase: lpcA.
2) D-glycero-alpha-D-manno-Heptose 7-phosphate => D-glycero-alpha-D-manno-Heptose 1,7-bisphosphate. Reaction R09770.
3) D-glycero-alpha-D-manno-Heptose 1,7-bisphosphate => D-glycero-alpha-D-manno-Heptose 1-phosphate. D-glycero-alpha-D-manno-Heptose 1,7-bisphosphate + H2O <=> D-glycero-alpha-D-manno-Heptose 1-phosphate + Orthophosphate (R09771, EC 3.1.3.83). Catalysed by D-glycero-D-manno-heptose 1,7-bisphosphate phosphatase: gmhB.
4) D-glycero-alpha-D-manno-Heptose 1-phosphate => GDP-D-glycero-alpha-D-manno-heptose. Reaction R09772.

Further reactions:
UDP-L-Ara4O => UDP-L-Ara4N. UDP-L-Ara4O + L-Glutamate <=> UDP-L-Ara4N + 2-Oxoglutarate (R07659, EC 2.6.1.87). Catalysed by UDP-4-amino-4-deoxy-L-arabinose-oxoglutarate aminotransferase: arnB (LG402_08510).
UDP-L-Ara4FN => Undecaprenyl phosphate alpha-L-Ara4FN. UDP-L-Ara4FN + di-trans,poly-cis-Undecaprenyl phosphate <=> Undecaprenyl phosphate alpha-L-Ara4FN + UDP (R07661, EC 2.4.2.53). Catalysed by undecaprenyl-phosphate 4-deoxy-4-formamido-L-arabinose transferase: arnC (LG402_08515).
UDP-2-acetamido-2,6-dideoxy-beta-L-talose <=> UDP-N-acetyl-beta-L-fucosamine (R10676, EC 5.1.3.28). Catalysed by UDP-N-acetyl-L-fucosamine synthase: wecB (LG402_00275).
UDP-N-acetyl-alpha-D-glucosamine <=> UDP-N-acetyl-D-mannosamine (R00420, EC 5.1.3.14). Catalysed by UDP-N-acetylglucosamine 2-epimerase (non-hydrolysing): wecB (LG402_00975).
D-Glucose 1-phosphate <=> UDP-glucose. UTP + D-Glucose 1-phosphate <=> Diphosphate + UDP-glucose (R00289, EC 2.7.7.9). Catalysed by UTP--glucose-1-phosphate uridylyltransferase: galU (LG402_11275), galU (LG402_20465).
N-Acetyl-alpha-D-glucosamine 1-phosphate => UDP-N-acetyl-alpha-D-glucosamine. UTP + N-Acetyl-alpha-D-glucosamine 1-phosphate <=> Diphosphate + UDP-N-acetyl-alpha-D-glucosamine (R00416, EC 2.7.7.23). Catalysed by bifunctional UDP-N-acetylglucosamine pyrophosphorylase / glucosamine-1-phosphate N-acetyltransferase: glmU (LG402_20315).

Modules complete in this genome:
CMP-KDO biosynthesis, ribulose-5P => CMP-KDO (M00063)
ADP-LDmanHep biosynthesis, sedoheptulose-7P => ADP-LDmanHep (M00064)
Und-P-alpha-L-Ara4N biosynthesis, UDP-Glc => UDP-L-Ara4FN => Und-P-alpha-L-Ara4N (M00761)
UDP-ManNAcA biosynthesis, UDP-GlcNAc => UDP-ManNAcA (M01014)
dTDP-D-Fuc4NAc biosynthesis, Glc-1P => dTDP-D-Fuc4NAc (M01025)
